L_acidophilus_NCFM (cumbof/muODE): maltose degradation
Organism: an organism or community that the file does not name
4 reactions and 2 genes.

1. Maltose:phosphate 1-beta-D-glucosyltransferase (rxn01132_c0), EC 2.4.1.8
   Phosphate + Maltose => D-Glucose + beta-D-Glucose 1-phosphate  (cytosol)
   Genes: NC_006814_3_1775

2. beta-D-Glucose 1-phosphate 1,6-phosphomutase (rxn01967_c0), EC 5.4.2.6
   beta-D-Glucose 1-phosphate <=> beta-D-Glucose 6-phosphate  (cytosol)
   Genes: NC_006814_3_1774

3. Maltose:phosphate 1-beta-D-glucosyltransferase (rxn15222_c0), EC 2.4.1.8
   Phosphate + beta-Maltose => beta-D-Glucose 1-phosphate + ALPHA-D-GLUCOSE  (cytosol)
   Genes: NC_006814_3_1775

4. Maltose:phosphate 1-beta-D-glucosyltransferase (rxn15560_c0), EC 2.4.1.8
   Phosphate + Maltose => beta-D-Glucose 1-phosphate + ALPHA-D-GLUCOSE  (cytosol)
   Genes: NC_006814_3_1775